One subsystem of Roseibacterium-elongatum (paromita98/RECONSTRUCTION-OF-GENOME-SCALE-METABOLIC-MODEL), a genome-scale metabolic model of Roseicyclus elongatus: 12 reactions and 3 genes.

1. Adenosine:phosphate alpha-D-ribosyltransferase, EC 2.4.2.1
   Phosphate + Adenosine <=> Adenine + Ribose 1-phosphate  (cytosol)
   Genes: NZ_CP004372_1_1656373_1657062

2. Deoxyadenosine:orthophosphate ribosyltransferase, EC 2.4.2.1
   Phosphate + Deoxyadenosine <=> Adenine + deoxyribose-1-phosphate  (cytosol)
   Genes: NZ_CP004372_1_1656373_1657062

3. Deoxyguanosine:orthophosphate ribosyltransferase, EC 2.4.2.2, 2.4.2.4
   Phosphate + Deoxyguanosine <=> Guanine + deoxyribose-1-phosphate  (cytosol)
   Genes: NZ_CP004372_1_1656373_1657062 or NZ_CP004372_1_3514472_3513186

4. guanosine:phosphate alpha-D-ribosyltransferase, EC 2.4.2.1
   Phosphate + Guanosine <=> Ribose 1-phosphate + Guanine  (cytosol)
   Genes: NZ_CP004372_1_1656373_1657062

5. inosine:phosphate alpha-D-ribosyltransferase, EC 2.4.2.1
   Phosphate + Inosine <=> Ribose 1-phosphate + HYXN  (cytosol)
   Genes: NZ_CP004372_1_1656373_1657062

6. Deoxyinosine:orthophosphate ribosyltransferase, EC 2.4.2.2, 2.4.2.4
   Phosphate + Deoxyinosine <=> HYXN + deoxyribose-1-phosphate  (cytosol)
   Genes: NZ_CP004372_1_1656373_1657062 or NZ_CP004372_1_3514472_3513186

7. deoxyuridine:orthophosphate 2-deoxy-D-ribosyltransferase, EC 2.4.2.2, 2.4.2.4
   Phosphate + Deoxyuridine <=> Uracil + deoxyribose-1-phosphate  (cytosol)
   Genes: NZ_CP004372_1_1656373_1657062 or NZ_CP004372_1_3514472_3513186

8. purine-nucleoside:phosphate ribosyltransferase, EC 2.4.2.1
   Phosphate + Nebularine <=> Ribose 1-phosphate + Purine  (cytosol)
   Genes: NZ_CP004372_1_1656373_1657062

9. L-Fuculose-1-phosphate lactaldehyde-lyase, EC 4.1.2.17
   L-Fuculose1-phosphate <=> Glycerone-phosphate + L-Lactaldehyde  (cytosol)
   Genes: NZ_CP004372_1_958076_958732

10. N-Ribosylnicotinamide:orthophosphate ribosyltransferase, EC 2.4.2.1
   Phosphate + N-Ribosylnicotinamide => H+ + Nicotinamide + Ribose 1-phosphate  (cytosol)
   Genes: NZ_CP004372_1_1656373_1657062

11. Nicotinate D-ribonucleoside:orthophosphate ribosyltransferase, EC 2.4.2.1
   Phosphate + Nicotinate D-ribonucleoside => H+ + Ribose 1-phosphate + Niacin  (cytosol)
   Genes: NZ_CP004372_1_1656373_1657062

12. Xanthosine:orthophosphate ribosyltransferase, EC 2.4.2.1
   Phosphate + Xanthosine => Ribose 1-phosphate + XAN  (cytosol)
   Genes: NZ_CP004372_1_1656373_1657062

Genes: NZ_CP004372_1_1656373_1657062, NZ_CP004372_1_3514472_3513186, NZ_CP004372_1_958076_958732

Subsystem: PWY-8440